OptFlux repository model yeast_7.6: Synthesis and degradation of ketone bodies
Organism: Saccharomyces cerevisiae S288C
2 reactions and 1 gene.
The model file names no subsystems; reactions are grouped by the subsystem or pathway that their identifiers have in BiGG, VMH, KEGG or MetaCyc, so a group may be only a fragment of its pathway.

1. hydroxymethylglutaryl CoA synthase (r_0559)
   acetoacetyl-CoA + acetyl-CoA + H2O → 3-hydroxy-3-methylglutaryl-CoA + CoA + H+  (cytoplasm)
   Genes: ERG13

2. hydroxymethylglutaryl CoA synthase (r_0560)
   acetoacetyl-CoA + acetyl-CoA + H2O → 3-hydroxy-3-methylglutaryl-CoA + CoA + H+  (mitochondrion)
   Genes: ERG13